SRR9275516.asm1 (Gibbons-Lab/2021_microbiome_course_data): Tyrosine, Tryptophan, and Phenylalanine Metabolism
Organism: an organism or community that the file does not name
20 reactions and 22 genes.
The model file names no subsystems; reactions are grouped by the subsystem or pathway that their identifiers have in BiGG, VMH, KEGG or MetaCyc, so a group may be only a fragment of its pathway.

reaction | equation | compartment | EC | gene rule | PMID
3-deoxy-D-arabino-heptulosonate 7-phosphate synthetase | D-Erythrose 4-phosphate + H2O + Phosphoenolpyruvate -> 2-Dehydro-3-deoxy-D-arabino-heptonate 7-phosphate + Phosphate | cytosol | 2.5.1.54 | k141_22_275 or k141_22_276 | -
3-dehydroquinate synthase | 2-Dehydro-3-deoxy-D-arabino-heptonate 7-phosphate -> 3-Dehydroquinate + Phosphate | cytosol | 4.2.3.4 | k141_22_726 | -
3-dehydroquinate dehydratase, irreversible | 3-Dehydroquinate -> 3-Dehydroshikimate + H2O | cytosol | 4.2.1.10 | k141_21_37 or k141_22_726 or k141_22_727 | -
Shikimate dehydrogenase | 3-Dehydroshikimate + H+ + NADPH <-> NADP+ + Shikimate | cytosol | 1.1.1.25, 1.1.1.282 | k141_13_63 or k141_22_726 | -
Shikimate kinase | ATP + Shikimate -> ADP + H+ + Shikimate 5-phosphate | cytosol | 2.7.1.71 | k141_22_726 | -
3-phosphoshikimate 1-carboxyvinyltransferase | Phosphoenolpyruvate + Shikimate 5-phosphate <-> 5-O-(1-Carboxyvinyl)-3-phosphoshikimate + Phosphate | cytosol | 2.5.1.19 | k141_17_136 or k141_22_705 or k141_22_726 | -
Chorismate synthase | 5-O-(1-Carboxyvinyl)-3-phosphoshikimate -> Chorismate + Phosphate | cytosol | 4.2.3.5 | k141_22_725 | -
Anthranilate synthase | Chorismate + L-Glutamine -> Anthranilate + L-Glutamate + H+ + Pyruvate | cytosol | 4.1.3.27 | k141_22_46 or k141_22_812 or (k141_17_91 and k141_22_812) or (k141_22_46 and k141_22_812) | -
Anthranilate phosphoribosyltransferase | Anthranilate + 5-Phospho-alpha-D-ribose 1-diphosphate -> Diphosphate + N-(5-Phospho-D-ribosyl)anthranilate | cytosol | 2.4.2.18 | k141_17_91 or k141_22_46 or k141_22_812 | -
Phosphoribosylanthranilate isomerase (irreversible) | N-(5-Phospho-D-ribosyl)anthranilate -> 1-(2-Carboxyphenylamino)-1-deoxy-D-ribulose 5-phosphate | cytosol | 5.3.1.24 | k141_17_203 | -
Indole-3-glycerol-phosphate synthase | 1-(2-Carboxyphenylamino)-1-deoxy-D-ribulose 5-phosphate + H+ -> C'-(3-Indolyl)-glycerol 3-phosphate + CO2 + H2O | cytosol | 4.1.1.48 | k141_22_46 or k141_22_813 | -
Tryptophan synthase (indoleglycerol phosphate) | C'-(3-Indolyl)-glycerol 3-phosphate + L-Serine -> Glyceraldehyde 3-phosphate + H2O + L-Tryptophan | cytosol | 4.2.1.20 | k141_22_813 or k141_22_814 or (k141_22_813 and k141_22_814) | -
Tryptophan synthase (indoleglycerol phosphate) | C'-(3-Indolyl)-glycerol 3-phosphate -> Glyceraldehyde 3-phosphate + Indole | cytosol | 4.1.2.8, 4.2.1.20 | k141_22_813 or k141_22_814 or (k141_22_813 and k141_22_814) | -
Tryptophan synthase (indole) | Indole + L-Serine -> H2O + L-Tryptophan | cytosol | 4.2.1.122, 4.2.1.20 | k141_22_813 or (k141_22_813 and k141_22_814) | -
Phenylalanine transaminase | 2-Oxoglutarate + L-Phenylalanine <-> L-Glutamate + Phenylpyruvate | cytosol | 2.6.1.1, 2.6.1.5, 2.6.1.57, 2.6.1.9 | k141_11_30 or k141_13_56 or k141_17_207 or k141_22_194 or k141_22_247 | -
Tyrosine transaminase | 2-Oxoglutarate + L-Tyrosine <-> 3-(4-Hydroxyphenyl)pyruvate + L-Glutamate | cytosol | 2.6.1.1, 2.6.1.5, 2.6.1.57, 2.6.1.9 | k141_11_30 or k141_13_56 or k141_17_207 or k141_22_194 or k141_22_247 | -
Tyrosine transaminase  irreversible | 3-(4-Hydroxyphenyl)pyruvate + L-Glutamate -> 2-Oxoglutarate + L-Tyrosine | cytosol | 2.6.1.1, 2.6.1.5, 2.6.1.57, 2.6.1.9 | k141_22_247 | -
Chorismate mutase | Chorismate -> Prephenate | cytosol | 5.4.99.5 | k141_21_50 | -
Prephenate dehydrogenase | NAD+ + Prephenate -> 3-(4-Hydroxyphenyl)pyruvate + CO2 + NADH | cytosol | 1.3.1.12 | k141_17_136 or k141_21_50 | -
Prephenate dehydratase | H+ + Prephenate -> CO2 + H2O + Phenylpyruvate | cytosol | 4.2.1.51, 4.2.1.91 | k141_17_137 | -

Genes: k141_17_91, k141_22_46, k141_22_812, k141_21_50, k141_22_725, k141_22_275, k141_22_276, k141_22_726, k141_21_37, k141_22_727, k141_22_813, k141_11_30, k141_13_56, k141_17_207, k141_22_194, k141_22_247, k141_17_136, k141_17_137, k141_17_203, k141_22_705, k141_13_63, k141_22_814